1747.94 (emmamglass/PATHGENN): genome-scale metabolic model of Cutibacterium acnes
File 1747.94.sbml in the GitHub repository emmamglass/PATHGENN.

The model has 1131 reactions, 1198 metabolites and 886 genes. Metabolites by compartment: cytosol 1148, extracellular 50.
The model file names no subsystems; reactions are grouped by the subsystem or pathway that their identifiers have in BiGG, VMH, KEGG or MetaCyc, so a group may be only a fragment of its pathway.

Subsystems (reactions, genes):
- Reactions with no subsystem: 105, 112
- Purine metabolism: 81, 71
- Pyrimidine metabolism: 66, 58
- Exchange and demand reactions: 51, 0
- Transport: 43, 0
- Porphyrin and chlorophyll metabolism: 40, 52
- Fatty acid biosynthesis: 36, 13
- Glycolysis / Gluconeogenesis: 29, 60
- Arginine and proline metabolism: 29, 33
- Cysteine and methionine metabolism: 23, 25
- Glycine, serine and threonine metabolism: 21, 28
- Pentose phosphate pathway: 19, 32
- Phenylalanine, tyrosine and tryptophan biosynthesis: 18, 19
- Amino sugar and nucleotide sugar metabolism: 17, 31
- Nicotinate and nicotinamide metabolism: 17, 24
- Glycerophospholipid metabolism: 17, 19
- Histidine metabolism: 16, 19
- Starch and sucrose metabolism: 16, 26
- Alanine, aspartate and glutamate metabolism: 16, 22
- Valine, leucine and isoleucine degradation: 15, 11
- Valine, leucine and isoleucine biosynthesis: 15, 7
- One carbon pool by folate: 15, 13
- Pentose and glucuronate interconversions: 15, 18
- Ubiquinone and other terpenoid-quinone biosynthesis: 14, 14
- Terpenoid backbone biosynthesis: 14, 11
- Tyrosine metabolism: 13, 9
- Fructose and mannose metabolism: 13, 26
- Tryptophan metabolism: 13, 10
- Folate biosynthesis: 13, 14
- Citrate cycle (TCA cycle): 12, 20
- Galactose metabolism: 11, 24
- Pyruvate metabolism: 11, 18
- Pantothenate and CoA biosynthesis: 11, 11
- Drug metabolism - other enzymes: 11, 13
- Glyoxylate and dicarboxylate metabolism: 11, 23
- Lysine biosynthesis: 10, 17
- Riboflavin metabolism: 10, 12
- Phenylalanine metabolism: 10, 18
- Thiamine metabolism: 10, 13
- Inositol phosphate metabolism: 9, 12
- Glycerolipid metabolism: 8, 16
- Peptidoglycan biosynthesis: 8, 6
- Vitamin B6 metabolism: 8, 9
- Limonene and pinene degradation: 8, 4
- Fatty Acid Degradation: 7, 11
- Selenocompound metabolism: 7, 16
- Fatty acid elongation: 7, 2
- Drug metabolism - cytochrome P450: 6, 5
- Propanoate metabolism: 6, 13
- Methane metabolism: 6, 9
- Glucosinolate biosynthesis: 6, 2
- Biotin metabolism: 6, 7
- Metabolism of xenobiotics by cytochrome P450: 5, 5
- Nitrogen metabolism: 5, 9
- Glutathione metabolism: 5, 7
- Sulfur metabolism: 5, 5
- Streptomycin biosynthesis: 4, 11
- Sphingolipid metabolism: 4, 7
- D-Arginine and D-ornithine metabolism: 4, 4
- Chloroalkane and chloroalkene degradation: 4, 8
- beta-Alanine metabolism: 4, 4
- D-Glutamine and D-glutamate metabolism: 3, 4
- Aminobenzoate degradation: 3, 7
- Ascorbate and aldarate metabolism: 3, 4
- D-Alanine metabolism: 3, 8
- staphyloxanthin biosynthesis: 3, 1
- phytyl diphosphate biosynthesis: 3, 1
- Biosynthesis of unsaturated fatty acids: 3, 6
- alpha-Linolenic acid metabolism: 3, 1
- fatty acid beta-oxidation II (peroxisome): 3, 3
- C5-Branched dibasic acid metabolism: 3, 3
- Lysine degradation: 3, 3
- Cyanoamino acid metabolism: 2, 5
- Phenylpropanoid biosynthesis: 2, 6
- Naphthalene degradation: 2, 5
- Butanoate metabolism: 2, 3
- Benzoate degradation: 2, 4
- molybdenum cofactor biosynthesis: 2, 8
- Aminoacyl-tRNA biosynthesis: 2, 4
- Carotenoid biosynthesis: 2, 1
- Carbon fixation in photosynthetic organisms: 2, 4
- Penicillin and cephalosporin biosynthesis: 2, 2
- capsaicin biosynthesis: 2, 0
- Butirosin and neomycin biosynthesis: 1, 1
- superpathway of seleno-compound metabolism: 1, 3
- lactose degradation II: 1, 2
- Chlorocyclohexane and chlorobenzene degradation: 1, 1
- Styrene degradation: 1, 4
- Retinol metabolism: 1, 4
- enterobacterial common antigen biosynthesis: 1, 1
- ribose phosphorylation: 1, 1
- beta-alanine biosynthesis II: 1, 5
- Carbon fixation pathways in prokaryotes: 1, 1
- Glycosphingolipid biosynthesis - ganglio series: 1, 7
- pyruvate fermentation to acetate and lactate I: 1, 7
- superpathway of cytosolic glycolysis (plants), pyruvate dehydrogenase and TCA cycle: 1, 5
- glycerol degradation V: 1, 10
- Biosynthesis of ansamycins: 1, 2
- N-Glycan biosynthesis: 1, 2
- Xylene degradation: 1, 1
- Lipopolysaccharide biosynthesis: 1, 1
- Caprolactam degradation: 1, 1
- unsaturated, even numbered fatty acid beta-oxidation: 1, 2
- Flavone and flavonol biosynthesis: 1, 1
- Synthesis and degradation of ketone bodies: 1, 1
- Phosphonate and phosphinate metabolism: 1, 1
- Biosynthesis of type II polyketide products: 1, 1
- Lipoic acid metabolism: 1, 1
- Geraniol degradation: 1, 1
- Taurine and hypotaurine metabolism: 1, 1
- base-degraded thiamine salvage: 1, 1
- L-methionine biosynthesis IV (archaea): 1, 0
- Monoterpenoid biosynthesis: 1, 0
- iron reduction and absorption: 1, 0
- poly(ribitol phosphate) wall teichoic acid biosynthesis I (B. subtilis): 1, 0
- nitrate reduction I (denitrification): 1, 0
- L-lysine biosynthesis I: 1, 0
- oleoresin monoterpene volatiles biosynthesis: 1, 0
- nitrite-dependent anaerobic methane oxidation: 1, 0
- nitrogen fixation I (ferredoxin): 1, 0

Biomass reaction Biomass Reaction: 0.4 Protein biosynthesis + 0.15 RNA transcription + 0.05 DNA replication + 0.05 Lipid + 0.2 Cell Wall polymer + 0.2 Cofactor Pool + 20 H2O + 20 ATP => Biomass + 20 ADP + 20 Phosphate